One subsystem of SRR9220176.asm1 (Gibbons-Lab/2021_microbiome_course_data), a genome-scale metabolic model of an organism or community that the file does not name: 4 reactions and 3 genes.
The model file names no subsystems; reactions are grouped by the subsystem or pathway that their identifiers have in BiGG, VMH, KEGG or MetaCyc, so a group may be only a fragment of its pathway.

- Deamino-NAD+ + H2O → AMP + 2 H+ + Nicotinate D-ribonucleotide in the cytosol. Deamino-NAD+ nucleotidohydrolase (EC 3.6.1.22, 3.6.1.9), encoded by k141_262_17.
- ATP + Deamino-NAD+ + L-Glutamine + H2O → AMP + L-Glutamate + H+ + NAD+ + Diphosphate in the cytosol. Nicotinate-mononucleotide adenylyltransferase (EC 6.3.5.1), encoded by k141_339_69.
- Phosphate + N Ribosylnicotinamide ⇌ H+ + Nicotinamide + Alpha-D-Ribose 1-phosphate in the cytosol. Purine nucleoside phosphorylase (EC 2.4.2.1), encoded by k141_68_56.
- H+ + Nicotinate + Alpha-D-Ribose 1-phosphate → Nicotinate D-ribonucleoside + Phosphate in the cytosol. Nucleotide phosphatase (EC 2.4.2.1), no gene assigned.

Subsystem: NAD Metabolism